A KEGG organism pathway
Organism: Helicobacter pullorum (Prokaryotes > Bacteria > Campylobacterota > Helicobacter)
Derived from the reference map by orthology, which does not show that the pathway is active here.
Only part of this genome's gene assignments is listed here.

## Reaction sequence 1
1. Nitrate => Nitrite. Nitrite + Acceptor + H2O <=> Nitrate + Reduced acceptor (R00798, EC 1.7.99.-). Catalysed by nitrate reductase (cytochrome): napA (NCTC13154_01114); nitrate reductase (cytochrome), electron transfer subunit: napB (NCTC13154_01111). Alternatively: 2 Ferrocytochrome + Nitrate <=> 2 Ferricytochrome + Nitrite + H2O (R03071, EC 1.9.6.1). Catalysed by nitrate reductase (cytochrome): napA.
2. Nitrite => Ammonia. Ammonia + 2 H2O + 6 Ferricytochrome c <=> Nitrite + 6 Ferrocytochrome c + 6 H+ (R05712, EC 1.7.2.2). Catalysed by nitrite reductase (cytochrome c-552): nrfA (NCTC13154_00484); cytochrome c nitrite reductase small subunit: nrfH (NCTC13154_00483).

Name of this pathway: Nitrogen cycle - Helicobacter pullorum
KEGG pathway hpul01310
Class: Pathway map

This map is essentially the same as map00910 Nitrogen metabolism, but an emphasis here is how chemical compounds are transformed as a biogeochemical cycle and how different microorganisms are involved in specific transformation processes represented by KEGG module M numbers. They include: nitrogen fixation of converting atmospheric nitrogen to ammonia by diazotrophs, such as Rhizobium and Klebsiella, nitrification or oxidation of ammonia to nitrite and nitrate by denitrifying bacteria, such as Nitrosospira, denitrification or reduction of nitrate ultimately to molecular nitrogen by denitrifying bacteria, such as Pseudomonas, dissimilatory nitrate reduction from nitrate to ammonia by many bacteria including Enterobacteria, and annamox or anaerobic ammonium oxidation for conversion of nitrite and ammonium ion directly to molecular nitrogen by certain Planctomycetota. In the nitrogen cycle, eukaryotes are involved only in the energy-consuming assimilatory nitrate reduction. More details of organism groups responsible for each transformation step can be viewed from Taxonomy mapping.

## Modules complete in this genome
- Dissimilatory nitrate reduction, nitrate => ammonia (M00530)
